155615.5 (emmamglass/Bacterial_Pathogens_GENRE_Database): Cysteine and methionine metabolism
Organism: Fusobacterium nucleatum
21 reactions and 20 genes.
The model file names no subsystems; reactions are grouped by the subsystem or pathway that their identifiers have in BiGG, VMH, KEGG or MetaCyc, so a group may be only a fragment of its pathway.
Gene identifiers with a prefix, such as fnc:HMPREF0946_00557, appear to be sequence matches in KEGG and can belong to other species.

1. L-Serine hydro-lyase (deaminating) (rxn00426_c), EC 4.3.1.17
   L-Serine ⇌ Dehydroalanine + H2O  (cytosol)
   Genes: fnc:HMPREF0946_00557

2. Beta-cystathionase (rxn30634_c), EC 4.4.1.8
   (2R)-2-azaniumyl-4-{[(2R)-2-azaniumyl-2-carboxylatoethyl]sulfanyl}butanoate + H2O → NH3 + Pyruvate + Homocysteine  (cytosol)
   Genes: fnc:HMPREF0946_00231 or fnt:HMPREF0405_00584

3. L-Cystine L-Cysteine-Lyase (Deaminating) (rxn01735_c), EC 4.4.1.1, 4.4.1.8
   L-Cystine + H2O ⇌ Thiocysteine + NH3 + Pyruvate  (cytosol)
   Genes: fnc:HMPREF0946_00231 or fnt:HMPREF0405_00584

4. 5-Methyltetrahydrofolate:L-homocysteine S-methyltransferase (rxn35345_c), EC 2.1.1.13
   Homocysteine + 5-Methyltetrahydrofolate ⇌ L-Methionine + Tetrahydrofolate  (cytosol)
   Genes: fnc:HMPREF0946_01525 or daa:AKL17_2636

5. L-Methionine methanethiol-lyase (deaminating) (rxn30731_c), EC 4.4.1.11
   H2O + L-Methionine → 2-Oxobutyrate + MTTL + NH3  (cytosol)
   Genes: fnc:HMPREF0946_01423 or cbi:CLJ_B0032

6. 2-keto-4-methylthiobutyrate transamination (rxn32249_c), EC 2.6.1.5, 2.6.1.57
   4-methylthio 2-oxobutyrate + L-Glutamate ⇌ 2-Oxoglutarate + L-Methionine  (cytosol)
   Genes: fnc:HMPREF0946_00904

7. L-Cysteate:2-oxoglutarate aminotransferase (rxn33740_c), EC 2.6.1.1
   L-Cysteate + 2-Oxoglutarate ⇌ 3-Sulfopyruvate + L-Glutamate  (cytosol)
   Genes: fnt:HMPREF0405_00639

8. 3-Sulfino-L-Alanine:2-Oxoglutarate Aminotransferase (rxn33295_c), EC 2.6.1.1
   3-Sulfinoalanine + 2-Oxoglutarate ⇌ 3-Sulfinopyruvate + L-Glutamate  (cytosol)
   Genes: fnt:HMPREF0405_00639

9. CGT (rxn34671_c), EC 2.6.1.1, 2.6.1.3
   Mercaptopyruvate + L-Glutamate ⇌ 2-Oxoglutarate + L-Cysteine  (cytosol)
   Genes: fnt:HMPREF0405_00639

10. L-Cysteine Hydrogen-Sulfide-Lyase (Deaminating; Pyruvate-Forming) (rxn33352_c), EC 4.1.99.1, 4.4.1.1, 4.4.1.28
   H2O + L-Cysteine → NH3 + Pyruvate + H+ + H2S  (cytosol)
   Genes: fnc:HMPREF0946_00231 or mfe:Mefer_1194 or fnt:HMPREF0405_00584

11. Cysteine Synthase (rxn32343_c), EC 2.5.1.47, 2.5.1.65
   H2S + O-Acetyl-L-serine → Acetate + L-Cysteine  (cytosol)
   Genes: fnc:HMPREF0946_00515 or fnt:HMPREF0405_00551

12. L-Cysteine:Nad+ Oxidoreductase (rxn00644_c), EC 1.8.1.6
   NAD + 2 L-Cysteine ⇌ NADH + H+ + L-Cystine  (cytosol)

13. Methionine Adenosyltransferase (rxn28979_c), EC 2.5.1.6
   H2O + ATP + L-Methionine → Phosphate + PPi + S-Adenosyl-L-methionine + H+  (cytosol)
   Genes: fnc:HMPREF0946_00886

14. DNA (cytosine-5-)-methyltransferase (rxn35283_c), EC 2.1.1.37
   DNA cytosine + S-Adenosyl-L-methionine ⇌ DNA 5-methylcytosine + S-Adenosyl-homocysteine + H+  (cytosol)
   Genes: echg:FY206_05140

15. S-Adenosyl-L-homocysteine homocysteinylribohydrolase (rxn00143_c), EC 3.2.2.9
   H2O + S-Adenosyl-homocysteine ⇌ S-Ribosylhomocysteine + Adenine  (cytosol)
   Genes: fus:HMPREF0409_00604 or fnc:HMPREF0946_00477

16. 5'-methylthioadenosine nucleosidase (rxn30734_c), EC 3.2.2.16, 3.2.2.9
   5-Methylthioadenosine + H2O ⇌ Adenine + 5-Methylthio-D-ribose  (cytosol)
   Genes: fus:HMPREF0409_00604 or fnc:HMPREF0946_00477

17. ATP:S5-methyl-5-thio-D-ribose 1-phosphotransferase (rxn02894_c), EC 2.7.1.100
   5-Methylthio-D-ribose + ATP → ADP + H+ + methylthioribose-1-phosphate  (cytosol)
   Genes: fnc:HMPREF0946_01416

18. 5-Methylthio-5-deoxy-D-ribose-1-phosphate ketol-isomerase (rxn03057_c), EC 5.3.1.23
   methylthioribose-1-phosphate ⇌ methylthioribulose-1-phosphate  (cytosol)
   Genes: fnc:HMPREF0946_01417

19. 3-Mercaptolactate:NAD+ oxidoreductase (rxn02228_c), EC 1.1.1.27
   3-Mercaptolactate + NAD ⇌ NADH + H+ + Mercaptopyruvate  (cytosol)
   Genes: fnc:HMPREF0946_00615

20. Homoserine O-Succinyltransferase (rxn33981_c), EC 2.3.1.46
   Succinyl-CoA + L-Homoserine → O-Succinyl-L-homoserine + CoA  (cytosol)
   Genes: meye:TL18_05865

21. Acetyl-CoA:L-homoserine O-acetyltransferase (rxn01303_c), EC 2.3.1.31
   Acetyl-CoA + L-Homoserine → O-Acetyl-L-homoserine + CoA  (cytosol)
   Genes: meye:TL18_05865